Lactobacillus paracasei subsp. paracasei Lpp126 (Tjmoutinho/Lactobacillus): Fatty acid biosynthesis
Organism: Lacticaseibacillus paracasei subsp. paracasei Lpp126
12 reactions and 7 genes.
The model file names no subsystems; reactions are grouped by the subsystem or pathway that their identifiers have in BiGG, VMH, KEGG or MetaCyc, so a group may be only a fragment of its pathway.

- CoA + H+ + hexadecanoyl-acp <=> Palmitoyl-CoA + ACP in the cytosol. [Acyl-carrier-protein] acetyltransferase, encoded by 1256206_._3_._peg_._2019 or 1256206_._3_._peg_._459.
- H+ + Malonyl-CoA + ACP <=> CoA + Malonyl-acyl-carrierprotein- in the cytosol. Malonyl-CoA:[acyl-carrier-protein] S-malonyltransferase (EC 2.3.1.39, 2.3.1.85, 2.3.1.86), encoded by 1256206_._3_._peg_._2019 or 1256206_._3_._peg_._459.
- Butyryl-ACP + Malonyl-acyl-carrierprotein- => CO2 + 3-Oxohexanoyl-[acp] + ACP in the cytosol. butyryl-[acyl-carrier protein]:malonyl-[acyl-carrier-protein] C-acyltransferase (decarboxylating) (EC 2.3.1.179, 2.3.1.180, 2.3.1.41), encoded by 1256206_._3_._peg_._1020 and 1256206_._3_._peg_._633.
- Acetyl-CoA + ACP <=> CoA + Acetyl-ACP in the cytosol. acetyl-CoA:[acyl-carrier-protein] S-acetyltransferase (EC 2.3.1.179, 2.3.1.180, 2.3.1.38), encoded by 1256206_._3_._peg_._1020 and 1256206_._3_._peg_._633.
- Malonyl-acyl-carrierprotein- + Acetyl-ACP => CO2 + Acetoacetyl-ACP + ACP in the cytosol. Acyl-[acyl-carrier-protein]:malonyl-[acyl-carrier-protein] C-acyltransferase (decarboxylating) (EC 2.3.1.179, 2.3.1.180, 2.3.1.41), encoded by 1256206_._3_._peg_._1020 and 1256206_._3_._peg_._633.
- H+ + Hexanoyl-ACP + Malonyl-acyl-carrierprotein- => CO2 + 3-oxooctanoyl-acp + ACP in the cytosol. hexanoyl-[acyl-carrier protein]:malonyl-[acyl-carrier-protein] C-acyltransferase (decarboxylating) (EC 2.3.1.179, 2.3.1.180, 2.3.1.41), encoded by 1256206_._3_._peg_._1020 and 1256206_._3_._peg_._633.
- Decanoyl-ACP + Malonyl-acyl-carrierprotein- => CO2 + 3-oxododecanoyl-acp + ACP in the cytosol. Decanoyl-[acyl-carrier protein]:malonyl-[acyl-carrier-protein] C-acyltransferase (decarboxylating) (EC 2.3.1.179, 2.3.1.180, 2.3.1.41), encoded by 1256206_._3_._peg_._1020 and 1256206_._3_._peg_._633.
- Dodecanoyl-ACP + Malonyl-acyl-carrierprotein- => CO2 + 3-oxotetradecanoyl-acp + ACP in the cytosol. dodecanoyl-[acyl-carrier-protein]:malonyl-[acyl-carrier-protein] C-acyltransferase (decarboxylating) (EC 2.3.1.179, 2.3.1.180, 2.3.1.41), encoded by 1256206_._3_._peg_._1020 and 1256206_._3_._peg_._633.
- Myristoyl-ACP + Malonyl-acyl-carrierprotein- => CO2 + 3-oxohexadecanoyl-acp + ACP in the cytosol. Tetradecanoyl-[acyl-carrier protein]:malonyl-[acyl-carrier-protein] C-acyltransferase (decarboxylating) (EC 2.3.1.179, 2.3.1.180, 2.3.1.41), encoded by 1256206_._3_._peg_._1020 and 1256206_._3_._peg_._633.
- Octanoyl-ACP + Malonyl-acyl-carrierprotein- => CO2 + 3-oxodecanoyl-acp + ACP in the cytosol. Octanoyl-[acyl-carrier protein]:malonyl-[acyl-carrier-protein] C-acyltransferase (decarboxylating) (EC 2.3.1.179, 2.3.1.180, 2.3.1.41), encoded by 1256206_._3_._peg_._1020 and 1256206_._3_._peg_._633.
- ATP + CoA + Palmitate => PPi + AMP + H+ + Palmitoyl-CoA in the cytosol. Palmitate:CoA ligase (AMP-forming) (EC 6.2.1.3), encoded by 1256206_._3_._peg_._386.
- ATP + Acetyl-CoA + H2CO3 <=> ADP + Phosphate + H+ + Malonyl-CoA in the cytosol. Acetyl-CoA:carbon-dioxide ligase (ADP-forming) (EC 6.4.1.2), encoded by 1256206_._3_._peg_._2232 or 1256206_._3_._peg_._2233.

Genes: 1256206_._3_._peg_._1020, 1256206_._3_._peg_._633, 1256206_._3_._peg_._2019, 1256206_._3_._peg_._459, 1256206_._3_._peg_._386, 1256206_._3_._peg_._2232, 1256206_._3_._peg_._2233